Cardiolipin Biosynthesis CL(22:5(4Z,7Z,10Z,13Z,16Z)/22:5(4Z,7Z,10Z,13Z,16Z)/16:1(9Z)/22:5(4Z,7Z,10Z,13Z,16Z)) (SMP0254111)

Organism: Homo sapiens
Category: Metabolite Pathway / Metabolic

Description
Cardiolipin (CL) is an important component of the inner mitochondrial membrane where it constitutes about 20% of the total lipid composition. It is essential for the optimal function of numerous enzymes that are involved in mitochondrial energy metabolism (Wikipedia). Cardiolipin biosynthesis occurs mainly in the mitochondria, but there also exists an alternative synthesis route for CDP-diacylglycerol that takes place in the endoplasmic reticulum. This second route may supplement this pathway. All membrane-localized enzymes are coloured dark green in the image. First, dihydroxyacetone phosphate (or glycerone phosphate) from glycolysis is used by the cytosolic enzyme glycerol-3-phosphate dehydrogenase [NAD(+)] to synthesize sn-glycerol 3-phosphate. Second, the mitochondrial outer membrane enzyme glycerol-3-phosphate acyltransferase esterifies an acyl-group to the sn-1 position of sn-glycerol 3-phosphate to form 1-acyl-sn-glycerol 3-phosphate (lysophosphatidic acid or LPA). Third, the enzyme 1-acyl-sn-glycerol-3-phosphate acyltransferase converts LPA into phosphatidic acid (PA or 1,2-diacyl-sn-glycerol 3-phosphate) by esterifying an acyl-group to the sn-2 position of the glycerol backbone. PA is then transferred to the inner mitochondrial membrane to continue cardiolipin synthesis. Fourth, magnesium-dependent phosphatidate cytidylyltransferase catalyzes the conversion of PA into CDP-diacylglycerol. Fifth, CDP-diacylglycerol--glycerol-3-phosphate 3-phosphatidyltransferase synthesizes phosphatidylglycerophosphate (PGP). Sixth, phosphatidylglycerophosphatase and protein-tyrosine phosphatase dephosphorylates PGP to form phosphatidylglycerol (PG). Last, cardiolipin synthase catalyzes the synthesis of cardiolipin by transferring a phosphatidyl group from a second CDP-diacylglycerol to PG. It requires a divalent metal cation cofactor.

Reactions among these elements
1. Dihydroxyacetone phosphate + NADH => Glycerol 3-phosphate + NAD; enzyme: Glycerol-3-phosphate dehydrogenase [NAD(+)], cytoplasmic (GPD1)
2. Osbondoyl-CoA + Glycerol 3-phosphate => Coenzyme A + LysoPA(22:5(4Z,7Z,10Z,13Z,16Z)/0:0); enzyme: Glycerol-3-phosphate acyltransferase (GPAM)
3. LysoPA(22:5(4Z,7Z,10Z,13Z,16Z)/0:0) + Osbondoyl-CoA => PA(22:5(4Z,7Z,10Z,13Z,16Z)/22:5(4Z,7Z,10Z,13Z,16Z)) + Coenzyme A; enzyme: 1-Acyl-sn-glycerol-3-phosphate acyltransferase epsilon (AGPAT5)
4. Cytidine triphosphate + PA(22:5(4Z,7Z,10Z,13Z,16Z)/22:5(4Z,7Z,10Z,13Z,16Z)) => Pyrophosphate + CDP-DG(22:5(4Z,7Z,10Z,13Z,16Z)/22:5(4Z,7Z,10Z,13Z,16Z)); enzyme: Phosphatidate cytidylyltransferase 2 (CDS2)
5. CDP-DG(22:5(4Z,7Z,10Z,13Z,16Z)/22:5(4Z,7Z,10Z,13Z,16Z)) + Glycerol 3-phosphate => PGP(22:5(4Z,7Z,10Z,13Z,16Z)/22:5(4Z,7Z,10Z,13Z,16Z)) + Cytidine monophosphate; enzyme: CDP-diacylglycerol--glycerol-3-phosphate 3-phosphatidyltransferase, mitochondrial (PGS1)

Proteins
Glycerol-3-phosphate dehydrogenase [NAD(+)], cytoplasmic (GPD1, P21695); 1-Acyl-sn-glycerol-3-phosphate acyltransferase epsilon (AGPAT5, Q9NUQ2); Phosphatidate cytidylyltransferase 2 (CDS2, O95674); CDP-diacylglycerol--glycerol-3-phosphate 3-phosphatidyltransferase, mitochondrial (PGS1, Q32NB8); Phosphatidylglycerophosphatase and protein-tyrosine phosphatase 1 (PTPMT1, Q8WUK0); Cardiolipin synthase (CRLS1, Q9UJA2); Glycerol-3-phosphate acyltransferase

Genes in the diagram
GPAM

Metabolites
CDP-DG(16:1(9Z)/22:5(4Z,7Z,10Z,13Z,16Z)); CDP-DG(22:5(4Z,7Z,10Z,13Z,16Z)/22:5(4Z,7Z,10Z,13Z,16Z)); Coenzyme A; Cytidine monophosphate; Cytidine triphosphate; Dihydroxyacetone phosphate; Glycerol 3-phosphate; Hydrogen Ion; LysoPA(22:5(4Z,7Z,10Z,13Z,16Z)/0:0); NAD; NADH; Osbondoyl-CoA; PA(22:5(4Z,7Z,10Z,13Z,16Z)/22:5(4Z,7Z,10Z,13Z,16Z)); PG(16:0/16:0); PGP(22:5(4Z,7Z,10Z,13Z,16Z)/22:5(4Z,7Z,10Z,13Z,16Z)); Phosphate; Pyrophosphate; Water

References
PMID 16678169, PMID 21173190, PMID 22409430, PMID 18238778, PMID 24549054, PMID 7772607, PMID 14702039, PMID 17974005